One subsystem of 1321820.5 (emmamglass/ProbioticsAndWomensHealth), a genome-scale metabolic model of Gemella bergeri ATCC 700627: 6 reactions and 4 genes.
The model file names no subsystems; reactions are grouped by the subsystem or pathway that their identifiers have in BiGG, VMH, KEGG or MetaCyc, so a group may be only a fragment of its pathway.
Gene identifiers with a prefix, such as mid:MIP_03607, appear to be sequence matches in KEGG and can belong to other species.

- (+)-Limonene + NADPH + O2 + H+ => Limonene oxide + H2O + NADP in the cytosol. limonene,NADPH:oxygen oxidoreductase (EC 1.14.13.107), encoded by mid:MIP_03607.
- Limonene + NADH + O2 + H+ => (4S)-Limonene-1,2-epoxide + H2O + NAD in the cytosol. (S)-limonene,NADH:oxygen oxidoreductase (EC 1.14.13.107), encoded by mid:MIP_03607.
- NADH + O2 + H+ + (+)-Limonene => H2O + NAD + Limonene oxide in the cytosol. Limonene 1,2-Monooxygenase (EC 1.14.13.107), encoded by mid:MIP_03607.
- NADPH + O2 + H+ + Limonene => H2O + NADP + (4S)-Limonene-1,2-epoxide in the cytosol. (S)-limonene,NADPH:oxygen oxidoreductase (EC 1.14.13.107), encoded by mid:MIP_03607.
- (4S,7R)-4-Isopropenyl-7-methyl-2-oxo-oxepanone + H2O => (3S)-6-Hydroxy-3-isopropenyl-heptanoate + H+ in the cytosol. 4-isopropenyl-7-methyloxepan-2-one lactonohydrolase (EC 3.1.1.83), encoded by lmoi:VV02_16325 or geq:CG018_05020.
- Perillaldehyde + H2O + NAD <=> Perillic acid + NADH + 2 H+ in the cytosol. Aldehyde:NAD+ oxidoreductase (EC 1.2.1.3), encoded by got:AXE85_04955.

Subsystem: Limonene and pinene degradation